Methionine Metabolism in an organism or community that the file does not name
Subsystem of target_model_Cluster03_t1pks (kaist-sbml/gem), a genome-scale metabolic model of an organism or community that the file does not name. It holds 17 reactions and 16 genes.

reaction | equation | compartment | EC | gene rule | PMID
O-acetylhomoserine (thiol)-lyase | Hydrogen sulfide + O-Acetyl-L-homoserine ⇌ Acetate + H+ + L-Homocysteine | cytoplasm | - | SAP1_RS36375 or SAP1_RS17170 | -
cystathionine gamma-synthase | L-Cysteine + O-Acetyl-L-homoserine ⇌ H+ + Acetate + L-Cystathionine | cytoplasm | - | SAP1_RS36375 or SAP1_RS17170 | -
adenosylhomocysteinase | H2O + S-Adenosyl-L-homocysteine ⇌ L-Homocysteine + Adenosine | cytoplasm | - | SAP1_RS26125 | -
homocysteine S-methyltransferase | S-Adenosyl-L-methionine + L-Homocysteine → L-Methionine + S-Adenosyl-L-homocysteine + H+ | cytoplasm | 2.1.1, 2.1.1.10 | SAP1_RS11130 | -
methionine adenosyltransferase | ATP + L-Methionine + H2O → Phosphate + S-Adenosyl-L-methionine + Diphosphate | cytoplasm | 2.5.1.6 | SAP1_RS35425 | -
methionine synthase | 5-Methyltetrahydrofolate + L-Homocysteine → H+ + L-Methionine + 5,6,7,8-Tetrahydrofolate | cytoplasm | 2.1.1.13 | SAP1_RS34345 | -
5-methyltetrahydropteroyltriglutamate-homocysteine S-methyltransferase | 5-Methyltetrahydropteroyltri-L-glutamate + L-Homocysteine → L-Methionine + Tetrahydropteroyltri-L-glutamate | cytoplasm | 2.1.1.14 | SAP1_RS10795 | -
homoserine O-succinyltransferase | Succinyl-CoA + L-Homoserine → CoA + O-Succinyl-L-homoserine | cytoplasm | 2.3.1.46 | - | -
O-succinylhomoserine lyase (L-cysteine) | L-Cysteine + O-Succinyl-L-homoserine → H+ + Succinate + L-Cystathionine | cytoplasm | 2.5.1.48 | SAP1_RS36375 or SAP1_RS17170 | -
O-succinylhomoserine lyase (H2S) | Hydrogen sulfide + O-Succinyl-L-homoserine → H+ + Succinate + L-Homocysteine | cytoplasm | 2.5.1.-, 2.5.1.48 | SAP1_RS36375 or SAP1_RS17170 | -
O-succinylhomoserine lyase (elimination) | O-Succinyl-L-homoserine + H2O → 2-Oxobutanoate + Ammonium + H+ + Succinate | cytoplasm | - | SAP1_RS36375 or SAP1_RS17170 | -
L-methionine-S-oxide reductase | L-Methionine Sulfoxide + Reduced thioredoxin → L-Methionine + H2O + Oxidized thioredoxin | cytoplasm | 1.8.4.13, 1.8.4.14 | (SAP1_RS37830 and SAP1_RS17180) or SAP1_RS22335 or SAP1_RS14660 or SAP1_RS22335 or SAP1_RS14660 | -
L-methionine-R-sulfoxide reductase | L-methionine-R-sulfoxide + Reduced thioredoxin → L-Methionine + H2O + Oxidized thioredoxin | cytoplasm | 1.8.4.14 | (SAP1_RS37830 and SAP1_RS11600) or SAP1_RS22335 or SAP1_RS14660 or SAP1_RS22335 or SAP1_RS14660 | -
spermidine synthase | Putrescine + S-Adenosylmethioninamine → Spermidine + 5-Methylthioadenosine + H+ | cytoplasm | 2.5.1.16 | SAP1_RS23425 | -
5'-methylthioadenosine phosphorylase | Phosphate + 5-Methylthioadenosine → Adenine + 5-Methylthio-5-deoxy-D-ribose 1-phosphate | cytoplasm | 2.4.2.28 | SAP1_RS19065 | -
5-methylthioribose-1-phosphate isomerase | 5-Methylthio-5-deoxy-D-ribose 1-phosphate ⇌ 5-Methylthio-5-deoxy-D-ribulose 1-phosphate | cytoplasm | 5.3.1.23 | SAP1_RS26185 or SAP1_RS34300 | -
spermine synthase | Spermidine + S-Adenosylmethioninamine → 5-Methylthioadenosine + H+ + Spermine | cytoplasm | 2.5.1.16, 2.5.1.22 | SAP1_RS23425 | -